A KEGG organism pathway
Organism: Fructilactobacillus lindneri (Prokaryotes > Bacteria > Bacilli > Fructilactobacillus)
Projected from a reference pathway through KEGG orthologs, so not all of it need apply to this organism.

Reaction sequence 1:
1) D-Fructose 6-phosphate => D-Glucosamine 6-phosphate. L-Glutamine + D-Fructose 6-phosphate <=> L-Glutamate + D-Glucosamine 6-phosphate (R00768, EC 2.6.1.16). Catalysed by glutamine---fructose-6-phosphate transaminase (isomerizing): AYR59_06825.
2) D-Glucosamine 6-phosphate => alpha-D-Glucosamine 1-phosphate. alpha-D-Glucosamine 1-phosphate <=> D-Glucosamine 6-phosphate (R02060, EC 5.4.2.10). Catalysed by phosphoglucosamine mutase: AYR59_06850.
3) alpha-D-Glucosamine 1-phosphate => N-Acetyl-alpha-D-glucosamine 1-phosphate. Acetyl-CoA + alpha-D-Glucosamine 1-phosphate <=> CoA + N-Acetyl-alpha-D-glucosamine 1-phosphate (R05332, EC 2.3.1.157). Catalysed by bifunctional UDP-N-acetylglucosamine pyrophosphorylase / glucosamine-1-phosphate N-acetyltransferase: AYR59_00375.
4) N-Acetyl-alpha-D-glucosamine 1-phosphate => UDP-N-acetyl-alpha-D-glucosamine. UTP + N-Acetyl-alpha-D-glucosamine 1-phosphate <=> Diphosphate + UDP-N-acetyl-alpha-D-glucosamine (R00416, EC 2.7.7.23). Catalysed by bifunctional UDP-N-acetylglucosamine pyrophosphorylase / glucosamine-1-phosphate N-acetyltransferase: AYR59_00375.
5) UDP-N-acetyl-alpha-D-glucosamine => UDP-N-acetyl-3-(1-carboxyvinyl)-D-glucosamine. Phosphoenolpyruvate + UDP-N-acetyl-alpha-D-glucosamine <=> UDP-N-acetyl-3-(1-carboxyvinyl)-D-glucosamine + Orthophosphate (R00660, EC 2.5.1.7). Catalysed by UDP-N-acetylglucosamine 1-carboxyvinyltransferase: AYR59_00340, AYR59_06535.
6) UDP-N-acetyl-3-(1-carboxyvinyl)-D-glucosamine => UDP-N-acetylmuramate. UDP-N-acetylmuramate + NAD+ <=> UDP-N-acetyl-3-(1-carboxyvinyl)-D-glucosamine + NADH + H+ (R03191, EC 1.3.1.98). Catalysed by UDP-N-acetylmuramate dehydrogenase: murB (AYR59_06870). Alternatively: UDP-N-acetylmuramate + NADP+ <=> UDP-N-acetyl-3-(1-carboxyvinyl)-D-glucosamine + NADPH + H+ (R03192, EC 1.3.1.98). Catalysed by UDP-N-acetylmuramate dehydrogenase: murB.

Reaction sequence 2:
1) alpha-D-Glucose => alpha-D-Glucose 6-phosphate. ATP + alpha-D-Glucose <=> ADP + alpha-D-Glucose 6-phosphate (R01786, EC 2.7.1.2). Catalysed by glucokinase: AYR59_05810.
2) alpha-D-Glucose 6-phosphate => D-Glucose 1-phosphate. D-Glucose 1-phosphate <=> alpha-D-Glucose 6-phosphate (R00959, EC 5.4.2.2). Catalysed by phosphoglucomutase: AYR59_02850.
3) D-Glucose 1-phosphate => UDP-glucose. UTP + D-Glucose 1-phosphate <=> Diphosphate + UDP-glucose (R00289, EC 2.7.7.9). Catalysed by UTP--glucose-1-phosphate uridylyltransferase: AYR59_06990.

Reaction sequence 3:
1) UDP-glucose <=> UDP-alpha-D-galactose (R00291, EC 5.1.3.2). Catalysed by UDP-glucose 4-epimerase: AYR59_02860.
2) UDP-alpha-D-galactose <=> UDP-alpha-D-galactofuranose (R00505, EC 5.4.99.9). Catalysed by UDP-galactopyranose mutase: AYR59_02730.

Further reactions:
- D-Fructose 6-phosphate <=> D-Mannose 6-phosphate. D-Mannose 6-phosphate <=> D-Fructose 6-phosphate (R00772, EC 5.3.1.8). Catalysed by mannose-6-phosphate isomerase: AYR59_01645.
- alpha-D-Glucose 6-phosphate <=> D-Fructose 6-phosphate (R13199, EC 5.3.1.9). Catalysed by glucose-6-phosphate isomerase: pgi (AYR59_06750).
- UDP-L-arabinose <=> UDP-L-arabinofuranose (R09009, EC 5.4.99.9). Catalysed by UDP-galactopyranose mutase: AYR59_02730.
- D-Fructose => D-Fructose 6-phosphate. ATP + D-Fructose <=> ADP + D-Fructose 6-phosphate (R00760, EC 2.7.1.4). Catalysed by fructokinase: AYR59_06755.

The pathway described above: Biosynthesis of nucleotide sugars - Fructilactobacillus lindneri
KEGG pathway lle01250
Class: Pathway map

Modules complete in this genome:
- UDP-Glc biosynthesis, Glc => UDP-Glc (M00549)
- UDP-GlcNAc biosynthesis, prokaryotes, Fru-6P => UDP-GlcNAc (M00909)
- UDP-MurNAc biosynthesis, Fru-6P => UDP-MurNAc (M00995)
- UDP-Galf biosynthesis, UDP-Glc => UDP-Galf (M01004)
